One subsystem of YL44 (AGStecher/OMM12-Resource), a genome-scale metabolic model of Akkermansia muciniphila: 4 reactions and 3 genes.

reaction | equation | compartment | EC | gene rule | PMID
Glycerol:NAD+ oxidoreductase | NAD + Glycerol <=> H+ + NADH + D-Glyceraldehyde | cytosol | 1.1.1.21, 1.1.1.139 | QQR33894_1 or QQR34328_1 | -
L-Leucine:2-oxoglutarate aminotransferase | 2-Oxoglutarate + L-Leucine <=> L-Glutamate + 4MOP | cytosol | 2.6.1.42 | QQR32849_1 | -
L-Valine:2-oxoglutarate aminotransferase | 2-Oxoglutarate + L-Valine <=> L-Glutamate + 3-Methyl-2-oxobutanoate | cytosol | 2.6.1.42 | QQR32849_1 | -
L-Isoleucine:2-oxoglutarate aminotransferase | 2-Oxoglutarate + L-Isoleucine <=> L-Glutamate + 3MOP | cytosol | 2.6.1.42 | QQR32849_1 | -

Genes: QQR33894_1, QQR34328_1, QQR32849_1

Subsystem: L-valine degradation II